Lipopolysaccharide Biosynthesis / Recycling in an organism or community that the file does not name
Subsystem of 1338 (emmaatlls/git_repository_emma), a genome-scale metabolic model of an organism or community that the file does not name. It holds 11 reactions and 11 genes.
The model file names no subsystems; reactions are grouped by the subsystem or pathway that their identifiers have in BiGG, VMH, KEGG or MetaCyc, so a group may be only a fragment of its pathway.

reaction | equation | compartment | EC | gene rule | PMID
KDOPS: 3-deoxy -D-manno-octulosonic -acid 8-phosphate synthase | D-Arabinose 5-phosphate + H2O + Phosphoenolpyruvate -> 3-Deoxy-D-manno-octulosonate 8-phosphate + Phosphate | cytosol | 2.5.1.55 | JHFHOD_01746 | -
KDOPP: 3-deoxy-manno-octulosonate-8-phosphatase | H2O + 3-Deoxy-D-manno-octulosonate 8-phosphate -> 3-Deoxy-D-manno-2-octulosonate + Phosphate | cytosol | 3.1.3.45 | JHFHOD_01802 | -
KDOCT2: 3-deoxy-manno-octulosonate cytidylyltransferase | CTP + 3-Deoxy-D-manno-2-octulosonate -> CMP-3-deoxy-D-manno-octulosonate + Diphosphate | cytosol | 2.7.7.38 | JHFHOD_02913 | -
MOAT: 3-deoxy-D-manno-octulosonic acid transferase | CMP-3-deoxy-D-manno-octulosonate + 2,3,2'3'-Tetrakis(beta-hydroxymyristoyl)-D-glucosaminyl-1,6-beta-D-glucosamine 1,4'-bisphosphate -> CMP + H+ + KDO-lipid IV(A) | cytosol | 2.4.99.12 | JHFHOD_02229 | -
MOAT2: 3-deoxy-D-manno-octulosonic acid transferase | CMP-3-deoxy-D-manno-octulosonate + KDO-lipid IV(A) -> CMP + H+ + KDO(2)-lipid IV(A) | cytosol | 2.4.99.13 | JHFHOD_02229 | -
UAGAAT: UDP-N-acetylglucosamine acyltransferase | (R)-3-Hydroxytetradecanoyl-[acyl-carrier protein] + UDP-N-acetyl-D-glucosamine <-> Acyl carrier protein + UDP-3-O-(3-hydroxytetradecanoyl)-N-acetylglucosamine | cytosol | 2.3.1.129 | JHFHOD_02487 or JHFHOD_03304 | -
UHGADA: UDP-3-O-acetylglucosamine deacetylase | H2O + UDP-3-O-(3-hydroxytetradecanoyl)-N-acetylglucosamine -> Acetate + UDP-3-O-(3-hydroxytetradecanoyl)-D-glucosamine | cytosol | 3.5.1.108 | JHFHOD_02486 | -
U23GAAT: UDP-3-O-(3-hydroxymyristoyl)glucosamine acyltransferase | (R)-3-Hydroxytetradecanoyl-[acyl-carrier protein] + UDP-3-O-(3-hydroxytetradecanoyl)-D-glucosamine -> Acyl carrier protein + H+ + UDP-2,3-bis(3-hydroxytetradecanoyl)glucosamine | cytosol | 2.3.1.191 | JHFHOD_02485 | -
LPADSS: Lipid A disaccaride synthase | 2,3-Bis(3-hydroxytetradecanoyl)-beta-D-glucosaminyl 1-phosphate + UDP-2,3-bis(3-hydroxytetradecanoyl)glucosamine -> H+ + Lipid A Disaccharide + UDP | cytosol | 2.4.1.182 | JHFHOD_03923 | -
TDSK: Tetraacyldisaccharide 4'kinase | ATP + Lipid A Disaccharide -> ADP + H+ + 2,3,2'3'-Tetrakis(beta-hydroxymyristoyl)-D-glucosaminyl-1,6-beta-D-glucosamine 1,4'-bisphosphate | cytosol | 2.7.1.130 | JHFHOD_00134 | -
USHD: UDP-sugar hydrolase | H2O + UDP-2,3-bis(3-hydroxytetradecanoyl)glucosamine -> 2 H+ + 2,3-Bis(3-hydroxytetradecanoyl)-beta-D-glucosaminyl 1-phosphate + UMP | cytosol | 3.6.1.54 | JHFHOD_03207 | -

Genes: JHFHOD_02913, JHFHOD_01802, JHFHOD_01746, JHFHOD_03923, JHFHOD_02229, JHFHOD_00134, JHFHOD_02485, JHFHOD_02487, JHFHOD_03304, JHFHOD_02486, JHFHOD_03207